Glycerophospholipid metabolism in Yersinia pseudotuberculosis B 6863 (part 1 of 2)
Subsystem of AGORA2 Yersinia pseudotuberculosis B 6863, a genome-scale metabolic model of Yersinia pseudotuberculosis B 6863, version 2.01. It holds 205 reactions and 76 genes.

1. Acetyl-CoA:1-alkyl-sn-glycero-3-phosphate 2-O-acetyltransferase
   1-alkyl-sn-glycerol 3-phosphate(1-) + Acetyl-CoA + proton ⇌ 2-Acetyl-1-alkyl-sn-glycero-3-phosphate + Coenzyme A  (cytosol)
   Genes: QZ04_RS16745 or WP_038825208.1

2. 14-methyl-hexa-decanoyl-ACP[acyl-carrier-protein] transferase, EC 2.3.1.180
   14-methyl-hexa-decanoyl-ACP + Coenzyme A ⇌ acyl carrier protein + fa12coa,Anteiso-C17:0 CoA Anteisoheptadecanoyl-CoA  (cytosol)
   Genes: QZ04_RS02155 or fabD

3. 2-methylbutanoyl-CoA[acyl-carrier-protein] transferase, EC 2.3.1.180
   2-methylbutanoyl-CoA(4-) + acyl carrier protein ⇌ 2-methylbutanoyl-ACP,2-methylbutyryl-ACP + Coenzyme A  (cytosol)
   Genes: QZ04_RS02155 or fabD

4. 12-methyl-tetra-decanoyl-ACP[acyl-carrier-protein] transferase, EC 2.3.1.180
   12-methyl-tetra-decanoyl-ACP + Coenzyme A ⇌ acyl carrier protein + fa4coa,Anteiso-C15:0 CoA Anteisopentadecanoyl-CoA  (cytosol)
   Genes: fabD or QZ04_RS02155

5. 2-methylpropionyl-CoA[acyl-carrier-protein] transferase, EC 2.3.1.180
   acyl carrier protein + isobutyryl-CoA(4-) ⇌ 2-methylpropionyl-ACP,isobutyryl-ACP + Coenzyme A  (cytosol)
   Genes: fabD or QZ04_RS02155

6. 14-methyl-pentadecanoyl-ACP[acyl-carrier-protein] transferase, EC 2.3.1.180
   14-methyl-pentadecanoyl-ACP + Coenzyme A ⇌ acyl carrier protein + fa6coa,Iso-C16:0 CoA Isohexadecanoyl-CoA  (cytosol)
   Genes: fabD or QZ04_RS02155

7. 15-methyl-hexa-decanoyl-ACP[acyl-carrier-protein] transferase, EC 2.3.1.180
   15-methyl-hexa-decanoyl-ACP + Coenzyme A ⇌ acyl carrier protein + fa11coa, Iso-C17:0 CoA Isoheptadecanoyl-CoA  (cytosol)
   Genes: fabD or QZ04_RS02155

8. 13-methyl-tetra-decanoyl-ACP[acyl-carrier-protein] transferase, EC 2.3.1.180
   13-methyl-tetra-decanoyl-ACP + Coenzyme A ⇌ acyl carrier protein + fa3coa,Iso-C15:0 CoA Isopentadecanoyl-CoA  (cytosol)
   Genes: fabD or QZ04_RS02155

9. 12-methyl-tridecanoyl-ACP[acyl-carrier-protein] transferase, EC 2.3.1.180
   12-methyl-tridecanoyl-ACP + Coenzyme A ⇌ acyl carrier protein + fa1coa,Iso-C14:0 CoA Isotetradecanoyl-CoA  (cytosol)
   Genes: fabD or QZ04_RS02155

10. 3-methylbutanoyl-CoA[acyl-carrier-protein] transferase, EC 2.3.1.180
   acyl carrier protein + Isovaleryl-CoA ⇌ 3-methylbutanoyl-ACP,isovaleryl-ACP + Coenzyme A  (cytosol)
   Genes: fabD or QZ04_RS02155

11. hexadecanoyl-ACP[acyl-carrier-protein] transferase, EC 2.3.1.180
   Coenzyme A + Palmitoyl-ACP (n-C16:0ACP) ⇌ acyl carrier protein + Palmitoyl-CoA (n-C16:0CoA)  (cytosol)
   Genes: fabD or QZ04_RS02155

12. stearyl-ACP[acyl-carrier-protein] transferase, EC 2.3.1.180
   Coenzyme A + Octadecanoyl-ACP (n-C18:0ACP) ⇌ acyl carrier protein + Stearoyl-CoA (n-C18:0CoA)  (cytosol)
   Genes: fabD or QZ04_RS02155

13. tetradecanoyl-ACP[acyl-carrier-protein] transferase, EC 2.3.1.180
   Coenzyme A + Myristoyl-ACP (n-C14:0ACP) ⇌ acyl carrier protein + Tetradecanoyl-CoA (n-C14:0CoA)  (cytosol)
   Genes: fabD or QZ04_RS02155

14. myristoyl-1-acylglycerol-3-phosphate O-acyltransferase, EC 2.3.1.51
   1-tetradecanoyl-sn-glycerol 3-phosphate + Tetradecanoyl-CoA (n-C14:0CoA) → Coenzyme A + 1,2-ditetradecanoyl-sn-glycerol 3-phosphate  (cytosol)
   Genes: QZ04_RS09490 or WP_002212177.1 or QZ04_RS14325 or WP_038824953.1

15. CDP-diacylglycerol synthetase (n-C14:0), EC 2.7.7.41
   CTP + proton + 1,2-ditetradecanoyl-sn-glycerol 3-phosphate → CDP-1,2-ditetradecanoylglycerol + Diphosphate  (cytosol)
   Genes: QZ04_RS11915 or EL213_RS15005 or WP_002212137.1 or QZ04_RS14330

16. CDP-Diacylglycerol pyrophostatase (n-C14:0), EC 3.6.1.26
   CDP-1,2-ditetradecanoylglycerol + Water → CMP + 2 proton + 1,2-ditetradecanoyl-sn-glycerol 3-phosphate  (cytosol)
   Genes: QZ04_RS08140

17. Phosphatidylglycerol synthase (n-C14:0), EC 2.7.8.5
   CDP-1,2-ditetradecanoylglycerol + Glycerol 3-phosphate → CMP + proton + Phosphatidylglycerophosphate (ditetradecanoyl, n-C14:0)  (cytosol)
   Genes: QZ04_RS09185 or pgsA or QZ04_RS14335

18. phosphatidylglycerol phosphate phosphatase (n-C14:0), EC 3.1.3.27
   Water + Phosphatidylglycerophosphate (ditetradecanoyl, n-C14:0) → Phosphatidylglycerol (ditetradecanoyl, n-C14:0) + hydrogenphosphate  (cytosol)
   Genes: (QZ04_RS00415 or pgpA) or (QZ04_RS17665 or WP_038825022.1)

19. myristoyl-cardiolipin synthase, EC 2.7.8.-
   2 Phosphatidylglycerol (ditetradecanoyl, n-C14:0) ⇌ cardiolipin (tetratetradecanoyl, n-C14:0) + Glycerol  (cytosol)
   Genes: QZ04_RS13405

20. palmitoyl-cardiolipin synthase, EC 2.7.8.-
   2 Phosphatidylglycerol (dihexadecanoyl, n-C16:0) ⇌ cardiolipin (tetrahexadecanoyl, n-C16:0) + Glycerol  (cytosol)
   Genes: QZ04_RS13405

21. stearoyl-cardiolipin synthase, EC 2.7.8.-
   2 Phosphatidylglycerol (dioctadecanoyl, n-C18:0) ⇌ cardiolipin (tetraoctadecanoyl, n-C18:0) + Glycerol  (cytosol)
   Genes: QZ04_RS13405

22. anteisopentadecanoyl-cardiolipin synthase, EC 2.7.8.-
   2 Phosphatidylglycerol (12-methyl-tetradecanoyl, anteiso-C15) ⇌ cardiolipin (12-methyl-tetradecanoyl, anteiso-C15) + Glycerol  (cytosol)
   Genes: QZ04_RS13405

23. anteisoheptadecanoyl-cardiolipin synthase, EC 2.7.8.-
   2 Phosphatidylglycerol (14-methyl-hexadecanoyl, anteiso-C17) ⇌ cardiolipin (14-methyl-hexadecanoyl, anteiso-C17) + Glycerol  (cytosol)
   Genes: QZ04_RS13405

24. isotetradecanoyl-cardiolipin synthase, EC 2.7.8.-
   2 Phosphatidylglycerol (12-methyltridecanoyl, iso-C14) ⇌ cardiolipin (12-methyl-tridecanoyl, iso-C14) + Glycerol  (cytosol)
   Genes: QZ04_RS13405

25. isopentadecanoyl-cardiolipin synthase, EC 2.7.8.-
   2 Phosphatidylglycerol (13-methyltetradecanoyl, iso-C15) ⇌ cardiolipin (13-methyl-tetradecanoyl, iso-C15) + Glycerol  (cytosol)
   Genes: QZ04_RS13405

26. isohexadecanoyl-cardiolipin synthase, EC 2.7.8.-
   2 Phosphatidylglycerol (14-methylpentadecanoyl, iso-C16) ⇌ cardiolipin (14-methyl-pentadecanoyl, iso-C16) + Glycerol  (cytosol)
   Genes: QZ04_RS13405

27. isoheptadecanoyl-cardiolipin synthase, EC 2.7.8.-
   2 Phosphatidylglycerol (15-methyl-hexadecanoyl, iso-C17) ⇌ cardiolipin (15-methyl-hexadecanoyl, iso-C17) + Glycerol  (cytosol)
   Genes: QZ04_RS13405

28. Glycerol dehydrogenase, EC 1.1.1.6
   Glycerol + Nicotinamide adenine dinucleotide → glycerone + proton + Nicotinamide adenine dinucleotide - reduced  (cytosol)
   Genes: QZ04_RS10880 or QZ04_RS10880

29. dihydroxyacetone kinase, EC 2.7.1.29
   ATP + glycerone → ADP + Dihydroxyacetone phosphate + proton  (cytosol)
   Genes: QZ04_RS13065 or QZ04_RS13060

30. Alkaline Phosphatase, EC 3.1.3.1
   Dihydroxyacetone phosphate + Water → glycerone + hydrogenphosphate  (cytosol)
   Genes: (QZ04_RS09040 or WP_038824972.1 or WP_002215467.1) or yidA

31. Glycerol-3-Phosphate Dehydrogenase (NAD), EC 1.1.1.94
   Glycerol 3-phosphate + Nicotinamide adenine dinucleotide ⇌ Dihydroxyacetone phosphate + proton + Nicotinamide adenine dinucleotide - reduced  (cytosol)
   Genes: QZ04_RS02570 or QZ04_RS02570

32. Acyl-CoA:glycerone-phosphate O-acyltransferase
   Acyl coenzyme A + Dihydroxyacetone phosphate ⇌ 1-acylglycerone 3-phosphate(2-) + Coenzyme A + proton  (cytosol)
   Genes: metA or QZ04_RS07865

33. Glycerol Kinase, EC 2.7.1.30
   ATP + Glycerol → ADP + Glycerol 3-phosphate + proton  (cytosol)
   Genes: WP_038824976.1 or QZ04_RS02680 or WP_038824323.1

34. glycerol-3-phosphate acyltransferase (C12:0), EC 2.3.1.15
   Dodecanoyl-ACP (n-C12:0ACP) + Glycerol 3-phosphate → 1-acyl-sn-glycerol 3-phosphate(2-) + acyl carrier protein  (cytosol)
   Genes: (QZ04_RS12720 or plsY) or (QZ04_RS05975 and QZ04_RS02145)

35. 1-tetradecanoyl-sn-glycerol 3-phosphate O-acyltransferase (n-C12:0), EC 2.3.1.51
   1-acyl-sn-glycerol 3-phosphate(2-) + Dodecanoyl-ACP (n-C12:0ACP) → acyl carrier protein + 1,2-didodecanoyl-sn-glycerol 3-phosphate  (cytosol)
   Genes: WP_038824953.1 or QZ04_RS09490 or QZ04_RS14325 or WP_002212177.1

36. CDP-diacylglycerol synthetase (n-C12:0), EC 2.7.7.41
   CTP + proton + 1,2-didodecanoyl-sn-glycerol 3-phosphate → CDP-1,2-didodecanoylglycerol + Diphosphate  (cytosol)
   Genes: EL213_RS15005 or QZ04_RS11915 or WP_002212137.1 or QZ04_RS14330

37. CDP-Diacylglycerol pyrophostatase (n-C12:0), EC 3.6.1.26
   CDP-1,2-didodecanoylglycerol + Water → CMP + 2 proton + 1,2-didodecanoyl-sn-glycerol 3-phosphate  (cytosol)
   Genes: QZ04_RS08140

38. Phosphatidylglycerol synthase (n-C12:0), EC 2.7.8.5
   CDP-1,2-didodecanoylglycerol + Glycerol 3-phosphate → CMP + proton + Phosphatidylglycerophosphate (didodecanoyl, n-C12:0)  (cytosol)
   Genes: QZ04_RS14335 or QZ04_RS09185 or pgsA

39. phosphatidylglycerol phosphate phosphatase (n-C14:0), EC 3.1.3.27
   Water + Phosphatidylglycerophosphate (didodecanoyl, n-C12:0) → Phosphatidylglycerol (didodecanoyl, n-C12:0) + hydrogenphosphate  (cytosol)
   Genes: (QZ04_RS00415 or pgpA) or (QZ04_RS17665 or WP_038825022.1)

40. Phosphatidylserine syntase (n-C12:0), EC 2.7.8.8
   CDP-1,2-didodecanoylglycerol + L-serine → CMP + proton + phosphatidylserine (didodecanoyl, n-C12:0)  (cytosol)
   Genes: QZ04_RS12945

41. Phosphatidylserine decarboxylase (n-C12:0), EC 4.1.1.65
   proton + phosphatidylserine (didodecanoyl, n-C12:0) → Carbon dioxide + phosphatidylethanolamine (didodecanoyl, n-C12:0)  (cytosol)
   Genes: QZ04_RS14640

42. Lysophospholipase L1 (2-acylglycerophosphotidate, n-C12:0), EC 3.1.1.5
   1-acyl-sn-glycerol 3-phosphate(2-) + Water → laurate + Glycerol 3-phosphate + proton  (cytosol)
   Genes: pldB or QZ04_RS01585

43. glycerol-3-phosphate acyltransferase (C14:0), EC 2.3.1.15
   Glycerol 3-phosphate + Myristoyl-ACP (n-C14:0ACP) → 1-tetradecanoyl-sn-glycerol 3-phosphate + acyl carrier protein  (cytosol)
   Genes: (plsY or QZ04_RS12720) or (QZ04_RS05975 and QZ04_RS02145)

44. 1-tetradecanoyl-sn-glycerol 3-phosphate O-acyltransferase (n-C14:0), EC 2.3.1.51
   1-tetradecanoyl-sn-glycerol 3-phosphate + Myristoyl-ACP (n-C14:0ACP) → acyl carrier protein + 1,2-ditetradecanoyl-sn-glycerol 3-phosphate  (cytosol)
   Genes: WP_002212177.1 or QZ04_RS14325 or QZ04_RS09490 or WP_038824953.1

45. Lysophospholipase L1 (2-acylglycerophosphotidate, n-C14:0), EC 3.1.1.5
   1-tetradecanoyl-sn-glycerol 3-phosphate + Water → Glycerol 3-phosphate + proton + tetradecanoate (n-C14:0)  (cytosol)
   Genes: pldB or QZ04_RS01585

46. glycerol-3-phosphate acyltransferase (C14:1), EC 2.3.1.15
   Glycerol 3-phosphate + cis-tetradec-7-enoyl-[acyl-carrier protein] (n-C14:1) → 1-tetradec-7-enoyl-sn-glycerol 3-phosphate + acyl carrier protein  (cytosol)
   Genes: (QZ04_RS12720 or plsY) or (QZ04_RS05975 and QZ04_RS02145)

47. 1-tetradec-7-enoyl-sn-glycerol 3-phosphate O-acyltransferase (n-C14:1), EC 2.3.1.51
   1-tetradec-7-enoyl-sn-glycerol 3-phosphate + cis-tetradec-7-enoyl-[acyl-carrier protein] (n-C14:1) → acyl carrier protein + 1,2-ditetradec-7-enoyl-sn-glycerol 3-phosphate  (cytosol)
   Genes: WP_038824953.1 or QZ04_RS09490 or QZ04_RS14325 or WP_002212177.1

48. CDP-diacylglycerol synthetase (n-C14:1), EC 2.7.7.41
   CTP + proton + 1,2-ditetradec-7-enoyl-sn-glycerol 3-phosphate → CDP-1,2-ditetradec-7-enoylglycerol + Diphosphate  (cytosol)
   Genes: WP_002212137.1 or QZ04_RS14330 or EL213_RS15005 or QZ04_RS11915

49. CDP-Diacylglycerol pyrophostatase (n-C14:1), EC 3.6.1.26
   CDP-1,2-ditetradec-7-enoylglycerol + Water → CMP + 2 proton + 1,2-ditetradec-7-enoyl-sn-glycerol 3-phosphate  (cytosol)
   Genes: QZ04_RS08140

50. Phosphatidylglycerol synthase (n-C14:1), EC 2.7.8.5
   CDP-1,2-ditetradec-7-enoylglycerol + Glycerol 3-phosphate → CMP + proton + Phosphatidylglycerophosphate (ditetradec-7-enoyl, n-C14:1)  (cytosol)
   Genes: pgsA or QZ04_RS09185 or QZ04_RS14335

51. phosphatidylglycerol phosphate phosphatase (n-C14:1), EC 3.1.3.27
   Water + Phosphatidylglycerophosphate (ditetradec-7-enoyl, n-C14:1) → Phosphatidylglycerol (ditetradec-7-enoyl, n-C14:1) + hydrogenphosphate  (cytosol)
   Genes: (QZ04_RS00415 or pgpA) or (QZ04_RS17665 or WP_038825022.1)

52. Phosphatidylserine syntase (n-C14:1), EC 2.7.8.8
   CDP-1,2-ditetradec-7-enoylglycerol + L-serine → CMP + proton + phosphatidylserine (ditetradec-7-enoyl, n-C14:1)  (cytosol)
   Genes: QZ04_RS12945

53. Phosphatidylserine decarboxylase (n-C14:1), EC 4.1.1.65
   proton + phosphatidylserine (ditetradec-7-enoyl, n-C14:1) → Carbon dioxide + phosphatidylethanolamine (ditetradec-7-enoyl, n-C14:1)  (cytosol)
   Genes: QZ04_RS14640

54. Lysophospholipase L1 (2-acylglycerophosphotidate, n-C14:1), EC 3.1.1.5
   1-tetradec-7-enoyl-sn-glycerol 3-phosphate + Water → Glycerol 3-phosphate + proton + tetradecenoate (n-C14:1)  (cytosol)
   Genes: QZ04_RS01585 or pldB

55. glycerol-3-phosphate acyltransferase (C16:0), EC 2.3.1.15
   Glycerol 3-phosphate + Palmitoyl-ACP (n-C16:0ACP) → 1-hexadecanoyl-sn-glycerol 3-phosphate + acyl carrier protein  (cytosol)
   Genes: (plsY or QZ04_RS12720) or (QZ04_RS02145 and QZ04_RS05975)

56. palmitoyl-1-acylglycerol-3-phosphate O-acyltransferase, EC 2.3.1.51
   1-hexadecanoyl-sn-glycerol 3-phosphate + Palmitoyl-CoA (n-C16:0CoA) → Coenzyme A + 1,2-dihexadecanoyl-sn-glycerol 3-phosphate  (cytosol)
   Genes: QZ04_RS14325 or WP_002212177.1 or QZ04_RS09490 or WP_038824953.1

57. CDP-diacylglycerol synthetase (n-C16:0), EC 2.7.7.41
   CTP + proton + 1,2-dihexadecanoyl-sn-glycerol 3-phosphate → CDP-1,2-dihexadecanoylglycerol + Diphosphate  (cytosol)
   Genes: EL213_RS15005 or QZ04_RS11915 or QZ04_RS14330 or WP_002212137.1

58. CDP-Diacylglycerol pyrophostatase (n-C16:0), EC 3.6.1.26
   CDP-1,2-dihexadecanoylglycerol + Water → CMP + 2 proton + 1,2-dihexadecanoyl-sn-glycerol 3-phosphate  (cytosol)
   Genes: QZ04_RS08140

59. Phosphatidylglycerol synthase (n-C16:0), EC 2.7.8.5
   CDP-1,2-dihexadecanoylglycerol + Glycerol 3-phosphate → CMP + proton + Phosphatidylglycerophosphate (dihexadecanoyl, n-C16:0)  (cytosol)
   Genes: QZ04_RS14335 or QZ04_RS09185 or pgsA

60. phosphatidylglycerol phosphate phosphatase (n-C16:0), EC 3.1.3.27
   Water + Phosphatidylglycerophosphate (dihexadecanoyl, n-C16:0) → Phosphatidylglycerol (dihexadecanoyl, n-C16:0) + hydrogenphosphate  (cytosol)
   Genes: (pgpA or QZ04_RS00415) or (WP_038825022.1 or QZ04_RS17665)

61. Phosphatidylserine syntase (n-C16:0), EC 2.7.8.8
   CDP-1,2-dihexadecanoylglycerol + L-serine → CMP + proton + phosphatidylserine (dihexadecanoyl, n-C16:0)  (cytosol)
   Genes: QZ04_RS12945

62. Phosphatidylserine decarboxylase (n-C16:0), EC 4.1.1.65
   proton + phosphatidylserine (dihexadecanoyl, n-C16:0) → Carbon dioxide + phosphatidylethanolamine (dihexadecanoyl, n-C16:0)  (cytosol)
   Genes: QZ04_RS14640

63. 1-hexadecanoyl-sn-glycerol 3-phosphate O-acyltransferase (n-C16:0), EC 2.3.1.51
   1-hexadecanoyl-sn-glycerol 3-phosphate + Palmitoyl-ACP (n-C16:0ACP) → acyl carrier protein + 1,2-dihexadecanoyl-sn-glycerol 3-phosphate  (cytosol)
   Genes: QZ04_RS09490 or QZ04_RS14325 or WP_002212177.1 or WP_038824953.1

64. Lysophospholipase L1 (2-acylglycerophosphotidate, n-C16:0), EC 3.1.1.5
   1-hexadecanoyl-sn-glycerol 3-phosphate + Water → Glycerol 3-phosphate + proton + Hexadecanoate (n-C16:0)  (cytosol)
   Genes: QZ04_RS01585 or pldB

65. glycerol-3-phosphate acyltransferase (C16:1), EC 2.3.1.15
   Glycerol 3-phosphate + cis-hexadec-9-enoyl-[acyl-carrier protein] (n-C16:1) → 1-hexadec-9-enoyl-sn-glycerol 3-phosphate + acyl carrier protein  (cytosol)
   Genes: (QZ04_RS12720 or plsY) or (QZ04_RS02145 and QZ04_RS05975)

66. 1-hexadec-7-enoyl-sn-glycerol 3-phosphate O-acyltransferase (n-C16:1), EC 2.3.1.51
   1-hexadec-9-enoyl-sn-glycerol 3-phosphate + cis-hexadec-9-enoyl-[acyl-carrier protein] (n-C16:1) → acyl carrier protein + 1,2-dihexadec-9-enoyl-sn-glycerol 3-phosphate  (cytosol)
   Genes: QZ04_RS09490 or WP_002212177.1 or QZ04_RS14325 or WP_038824953.1

67. CDP-diacylglycerol synthetase (n-C16:1), EC 2.7.7.41
   CTP + proton + 1,2-dihexadec-9-enoyl-sn-glycerol 3-phosphate → CDP-1,2-dihexadec-9-enoylglycerol + Diphosphate  (cytosol)
   Genes: WP_002212137.1 or QZ04_RS14330 or QZ04_RS11915 or EL213_RS15005

68. CDP-Diacylglycerol pyrophostatase (n-C16:1), EC 3.6.1.26
   CDP-1,2-dihexadec-9-enoylglycerol + Water → CMP + 2 proton + 1,2-dihexadec-9-enoyl-sn-glycerol 3-phosphate  (cytosol)
   Genes: QZ04_RS08140

69. Phosphatidylglycerol synthase (n-C16:1), EC 2.7.8.5
   CDP-1,2-dihexadec-9-enoylglycerol + Glycerol 3-phosphate → CMP + proton + Phosphatidylglycerophosphate (dihexadec-9-enoyl, n-C16:1)  (cytosol)
   Genes: QZ04_RS14335 or pgsA or QZ04_RS09185

70. phosphatidylglycerol phosphate phosphatase (n-C16:1), EC 3.1.3.27
   Water + Phosphatidylglycerophosphate (dihexadec-9-enoyl, n-C16:1) → Phosphatidylglycerol (dihexadec-9-enoyl, n-C16:1) + hydrogenphosphate  (cytosol)
   Genes: (pgpA or QZ04_RS00415) or (QZ04_RS17665 or WP_038825022.1)

71. Phosphatidylserine syntase (n-C16:1), EC 2.7.8.8
   CDP-1,2-dihexadec-9-enoylglycerol + L-serine → CMP + proton + phosphatidylserine (dihexadec-9-enoyl, n-C16:1)  (cytosol)
   Genes: QZ04_RS12945

72. Phosphatidylserine decarboxylase (n-C16:1), EC 4.1.1.65
   proton + phosphatidylserine (dihexadec-9-enoyl, n-C16:1) → Carbon dioxide + phosphatidylethanolamine (dihexadec-9enoyl, n-C16:1)  (cytosol)
   Genes: QZ04_RS14640

73. Lysophospholipase L1 (2-acylglycerophosphotidate, n-C16:1), EC 3.1.1.5
   1-hexadec-9-enoyl-sn-glycerol 3-phosphate + Water → Glycerol 3-phosphate + proton + Hexadecenoate (n-C16:1)  (cytosol)
   Genes: QZ04_RS01585 or pldB

74. glycerol-3-phosphate acyltransferase (C18:0), EC 2.3.1.15
   Glycerol 3-phosphate + Octadecanoyl-ACP (n-C18:0ACP) → 1-octadecanoyl-sn-glycerol 3-phosphate + acyl carrier protein  (cytosol)
   Genes: (QZ04_RS12720 or plsY) or (QZ04_RS05975 and QZ04_RS02145)

75. stearoyl-1-acylglycerol-3-phosphate O-acyltransferase, EC 2.3.1.51
   1-octadecanoyl-sn-glycerol 3-phosphate + Stearoyl-CoA (n-C18:0CoA) → Coenzyme A + 1,2-dioctadecanoyl-sn-glycerol 3-phosphate  (cytosol)
   Genes: QZ04_RS09490 or WP_002212177.1 or QZ04_RS14325 or WP_038824953.1

76. CDP-diacylglycerol synthetase (n-C18:0), EC 2.7.7.41
   CTP + proton + 1,2-dioctadecanoyl-sn-glycerol 3-phosphate → CDP-1,2-dioctadecanoylglycerol + Diphosphate  (cytosol)
   Genes: QZ04_RS11915 or EL213_RS15005 or QZ04_RS14330 or WP_002212137.1

77. CDP-Diacylglycerol pyrophostatase (n-C18:0), EC 3.6.1.26
   CDP-1,2-dioctadecanoylglycerol + Water → CMP + 2 proton + 1,2-dioctadecanoyl-sn-glycerol 3-phosphate  (cytosol)
   Genes: QZ04_RS08140

78. Phosphatidylglycerol synthase (n-C18:0), EC 2.7.8.5
   CDP-1,2-dioctadecanoylglycerol + Glycerol 3-phosphate → CMP + proton + Phosphatidylglycerophosphate (dioctadecanoyl, n-C18:0)  (cytosol)
   Genes: QZ04_RS09185 or pgsA or QZ04_RS14335

79. phosphatidylglycerol phosphate phosphatase (n-C18:0), EC 3.1.3.27
   Water + Phosphatidylglycerophosphate (dioctadecanoyl, n-C18:0) → Phosphatidylglycerol (dioctadecanoyl, n-C18:0) + hydrogenphosphate  (cytosol)
   Genes: (QZ04_RS00415 or pgpA) or (WP_038825022.1 or QZ04_RS17665)

80. Phosphatidylserine syntase (n-C18:0), EC 2.7.8.8
   CDP-1,2-dioctadecanoylglycerol + L-serine → CMP + proton + phosphatidylserine (dioctadecanoyl, n-C18:0)  (cytosol)
   Genes: QZ04_RS12945

81. Phosphatidylserine decarboxylase (n-C18:0), EC 4.1.1.65
   proton + phosphatidylserine (dioctadecanoyl, n-C18:0) → Carbon dioxide + phosphatidylethanolamine (dioctadecanoyl, n-C18:0)  (cytosol)
   Genes: QZ04_RS14640

82. 1-octadecanoyl-sn-glycerol 3-phosphate O-acyltransferase (n-C18:0), EC 2.3.1.51
   1-octadecanoyl-sn-glycerol 3-phosphate + Octadecanoyl-ACP (n-C18:0ACP) → acyl carrier protein + 1,2-dioctadecanoyl-sn-glycerol 3-phosphate  (cytosol)
   Genes: QZ04_RS14325 or WP_002212177.1 or QZ04_RS09490 or WP_038824953.1

83. Lysophospholipase L1 (2-acylglycerophosphotidate, n-C18:0), EC 3.1.1.5
   1-octadecanoyl-sn-glycerol 3-phosphate + Water → Glycerol 3-phosphate + proton + octadecanoate (n-C18:0)  (cytosol)
   Genes: QZ04_RS01585 or pldB

84. glycerol-3-phosphate acyltransferase (C18:1), EC 2.3.1.15
   Glycerol 3-phosphate + cis-octadec-11-enoyl-[acyl-carrier protein] (n-C18:1) → 1-octadec-11-enoyl-sn-glycerol 3-phosphate + acyl carrier protein  (cytosol)
   Genes: (plsY or QZ04_RS12720) or (QZ04_RS02145 and QZ04_RS05975)

85. 1-octadec-7-enoyl-sn-glycerol 3-phosphate O-acyltransferase (n-C18:1), EC 2.3.1.51
   1-octadec-11-enoyl-sn-glycerol 3-phosphate + cis-octadec-11-enoyl-[acyl-carrier protein] (n-C18:1) → acyl carrier protein + 1,2-dioctadec-11-enoyl-sn-glycerol 3-phosphate  (cytosol)
   Genes: WP_038824953.1 or QZ04_RS09490 or WP_002212177.1 or QZ04_RS14325

86. CDP-diacylglycerol synthetase (n-C18:1), EC 2.7.7.41
   CTP + proton + 1,2-dioctadec-11-enoyl-sn-glycerol 3-phosphate → CDP-1,2-dioctadec-11-enoylglycerol + Diphosphate  (cytosol)
   Genes: QZ04_RS11915 or EL213_RS15005 or QZ04_RS14330 or WP_002212137.1

87. CDP-Diacylglycerol pyrophostatase (n-C18:1), EC 3.6.1.26
   CDP-1,2-dioctadec-11-enoylglycerol + Water → CMP + 2 proton + 1,2-dioctadec-11-enoyl-sn-glycerol 3-phosphate  (cytosol)
   Genes: QZ04_RS08140

88. Phosphatidylglycerol synthase (n-C18:1), EC 2.7.8.5
   CDP-1,2-dioctadec-11-enoylglycerol + Glycerol 3-phosphate → CMP + proton + Phosphatidylglycerophosphate (dioctadec-11-enoyl, n-C18:1)  (cytosol)
   Genes: QZ04_RS14335 or pgsA or QZ04_RS09185

89. phosphatidylglycerol phosphate phosphatase (n-C18:1), EC 3.1.3.27
   Water + Phosphatidylglycerophosphate (dioctadec-11-enoyl, n-C18:1) → Phosphatidylglycerol (dioctadec-11-enoyl, n-C18:1) + hydrogenphosphate  (cytosol)
   Genes: (pgpA or QZ04_RS00415) or (QZ04_RS17665 or WP_038825022.1)

90. Phosphatidylserine syntase (n-C18:1), EC 2.7.8.8
   CDP-1,2-dioctadec-11-enoylglycerol + L-serine → CMP + proton + phosphatidylserine (dioctadec-11-enoyl, n-C18:1)  (cytosol)
   Genes: QZ04_RS12945

91. Phosphatidylserine decarboxylase (n-C18:1), EC 4.1.1.65
   proton + phosphatidylserine (dioctadec-11-enoyl, n-C18:1) → Carbon dioxide + phosphatidylethanolamine (dioctadec-11-enoyl, n-C18:1)  (cytosol)
   Genes: QZ04_RS14640

92. Lysophospholipase L1 (2-acylglycerophosphotidate, n-C18:1), EC 3.1.1.5
   1-octadec-11-enoyl-sn-glycerol 3-phosphate + Water → Glycerol 3-phosphate + proton + octadecenoate (n-C18:1)  (cytosol)
   Genes: QZ04_RS01585 or pldB

93. anteisopentadecanoyl-glycerol-3-phosphate O-acyltransferase, EC 2.3.1.15
   fa4coa,Anteiso-C15:0 CoA Anteisopentadecanoyl-CoA + Glycerol 3-phosphate + proton → 1-anteisopentadecanoyl-sn-glycerol 3-phosphate (12-methyl-tetradecanoyl, anteiso-C15) + Coenzyme A  (cytosol)
   Genes: (QZ04_RS12720 or plsY) or (QZ04_RS02145 and QZ04_RS05975)

94. anteisopentadecanoyl-1-acylglycerol-3-phosphate O-acyltransferase, EC 2.3.1.51
   1-anteisopentadecanoyl-sn-glycerol 3-phosphate (12-methyl-tetradecanoyl, anteiso-C15) + fa4coa,Anteiso-C15:0 CoA Anteisopentadecanoyl-CoA → Coenzyme A + proton + 1,2-dianteisopentadecanoyl-sn-glycerol 3-phosphate (12-methyl-tetradecanoyl, anteiso-C15)  (cytosol)
   Genes: QZ04_RS09490 or QZ04_RS14325 or WP_002212177.1 or WP_038824953.1

95. anteisopentadecanoyl-phosphatidate cytidylyltransferase, EC 2.7.7.41
   CTP + proton + 1,2-dianteisopentadecanoyl-sn-glycerol 3-phosphate (12-methyl-tetradecanoyl, anteiso-C15) → CDP-1,2-dianteisopentadecanoylglycerol (12-methyl-tetradecanoyl, anteiso-C15) + Diphosphate  (cytosol)
   Genes: EL213_RS15005 or QZ04_RS11915 or QZ04_RS14330 or WP_002212137.1

96. anteisopentadecanoyl-CDPdiacylglycerolsn-glycerol-3-phosphate 3-phosphatidyltransferase, EC 2.7.8.5
   CDP-1,2-dianteisopentadecanoylglycerol (12-methyl-tetradecanoyl, anteiso-C15) + Glycerol 3-phosphate → CMP + proton + Phosphatidylglycerophosphate (12-methyl-tetradecanoyl, anteiso-C15)  (cytosol)
   Genes: QZ04_RS09185 or pgsA or QZ04_RS14335

97. anteisopentadecanoyl-Phosphatidylglycerophosphate phosphohydrolase, EC 3.1.3.27
   Water + Phosphatidylglycerophosphate (12-methyl-tetradecanoyl, anteiso-C15) → Phosphatidylglycerol (12-methyl-tetradecanoyl, anteiso-C15) + hydrogenphosphate  (cytosol)
   Genes: (pgpA or QZ04_RS00415) or (QZ04_RS17665 or WP_038825022.1)

98. anteisopentadecanoyl-CDPdiacylglycerol-serine O-phosphatidyltransferase, EC 2.7.8.8
   CDP-1,2-dianteisopentadecanoylglycerol (12-methyl-tetradecanoyl, anteiso-C15) + L-serine → CMP + proton + Phosphatidylserine (12-methyl-tetradecanoyl, anteiso-C15)  (cytosol)
   Genes: QZ04_RS12945

99. anteisopentadecanoyl-phosphatidylserine decarboxylase, EC 4.1.1.65
   proton + Phosphatidylserine (12-methyl-tetradecanoyl, anteiso-C15) → Carbon dioxide + Phosphatidylethanolamine (12-methyl-tetradecanoyl, anteiso-C15)  (cytosol)
   Genes: QZ04_RS14640

100. anteisoheptadecanoyl-glycerol-3-phosphate O-acyltransferase, EC 2.3.1.15
   fa12coa,Anteiso-C17:0 CoA Anteisoheptadecanoyl-CoA + Glycerol 3-phosphate → 1-anteisoheptadecanoyl-sn-glycerol 3-phosphate (14-methyl-hexadecanoyl, anteiso-C17) + Coenzyme A  (cytosol)
   Genes: (plsY or QZ04_RS12720) or (QZ04_RS02145 and QZ04_RS05975)

101. anteisoheptadecanoyl-1-acylglycerol-3-phosphate O-acyltransferase, EC 2.3.1.51
   1-anteisoheptadecanoyl-sn-glycerol 3-phosphate (14-methyl-hexadecanoyl, anteiso-C17) + fa12coa,Anteiso-C17:0 CoA Anteisoheptadecanoyl-CoA → Coenzyme A + 1,2-dianteisoheptadecanoyl-sn-glycerol 3-phosphate (14-methyl-hexadecanoyl, anteiso-C17)  (cytosol)
   Genes: WP_038824953.1 or QZ04_RS09490 or WP_002212177.1 or QZ04_RS14325

102. anteisoheptadecanoyl-phosphatidate cytidylyltransferase, EC 2.7.7.41
   CTP + proton + 1,2-dianteisoheptadecanoyl-sn-glycerol 3-phosphate (14-methyl-hexadecanoyl, anteiso-C17) → CDP-1,2-dianteisoheptadecanoylglycerol (14-methyl-hexadecanoyl, anteiso-C17) + Diphosphate  (cytosol)
   Genes: QZ04_RS11915 or EL213_RS15005 or WP_002212137.1 or QZ04_RS14330

103. anteisoheptadecanoyl-CDPdiacylglycerolsn-glycerol-3-phosphate 3-phosphatidyltransferase, EC 2.7.8.5
   CDP-1,2-dianteisoheptadecanoylglycerol (14-methyl-hexadecanoyl, anteiso-C17) + Glycerol 3-phosphate → CMP + proton + Phosphatidylglycerophosphate (14-methyl-hexadecanoyl, anteiso-C17)  (cytosol)
   Genes: QZ04_RS09185 or pgsA or QZ04_RS14335

104. anteisoheptadecanoyl-Phosphatidylglycerophosphate phosphohydrolase, EC 3.1.3.27
   Water + Phosphatidylglycerophosphate (14-methyl-hexadecanoyl, anteiso-C17) → Phosphatidylglycerol (14-methyl-hexadecanoyl, anteiso-C17) + hydrogenphosphate  (cytosol)
   Genes: (pgpA or QZ04_RS00415) or (WP_038825022.1 or QZ04_RS17665)